AGORA2 Actinobacillus pleuropneumoniae serovar 12 str 1096: Xenobiotics metabolism
Organism: Actinobacillus pleuropneumoniae serovar 12 str 1096
27 reactions and 26 genes.

1. alcophosphamide:NAD+ oxidoreductase (APOR)
   Aldophosphamide + H+ + NADH <=> Alcophosphamide + NAD+  (cytosol)
   Genes: APPSER12_RS09970 or APPSER12_RS05180

2. 2-carboxybenzaldehyde dehydrogenase (CBZALDDH)
   H2O + NAD+ + o-Formylbenzoic acid <=> 2 H+ + NADH + Phthalate  (cytosol)
   Genes: APPSER12_RS00155 or WP_005614242.1 or WP_005615615.1 or APPSER12_RS06215

3. Acetyl-CoA:chloramphenicol O3-acetyltransferase (CHLAT)
   Acetyl-CoA + Chloramphenicol <=> Chloramphenicol 3-acetate + CoA  (cytosol)
   Genes: APPSER12_RS02385 or WP_043995275.1

4. Cyanohydrin benzaldehyde-lyase (CHNZALDL)
   Cyanohydrin <=> hydrogen cyanide + Ketone  (cytosol)
   Genes: WP_043995328.1

5. cis-3-Chloro-2-propene-1-ol:NAD+ oxidoreductase (CLPOR)
   cis-3-Chloro-2-propene-1-ol + NAD+ <=> cis-3-Chloroallyl aldehyde + H+ + NADH  (cytosol)
   Genes: APPSER12_RS09970 or APPSER12_RS05180

6. Dichloromethane chloride-lyase (chloride-hydrolysing) (DCMTHCL)
   Dichloromethane + H2O <=> 2 Hydrochloric Acid + formaldehyde  (cytosol)
   Genes: APPSER12_RS04470 or APPSER12_RS05390 or WP_005615401.1

7. formaldehyde:NAD+ oxidoreductase (mycothiol-formylating) (FALDOR)
   formaldehyde + Mycothiol + NAD+ <=> H+ + NADH + S-Formylmycothiol  (cytosol)
   Genes: WP_005614242.1 or WP_005615615.1 or APPSER12_RS06215 or APPSER12_RS00155

8. 5-deoxy-5-fluorocytidine aminohydrolase (DOFCAH)
   5-Deoxy-5-fluorocytidine + H2O + H+ <=> 5-Deoxy-5-fluorouridine + Ammonium  (cytosol)
   Genes: APPSER12_RS04640

9. fluoroacetaldehyde:L-threonine aldehydetransferase (FLAALDAT)
   Fluoroacetaldehyde + L-threonine <=> 4-Fluoro-L-threonine + Acetaldehyde  (cytosol)
   Genes: argA [WP_005597042.1]

10. ATP:5-fluorouridine 5-phosphotransferase (FUDNPT)
   5-Fluorouridine + ATP <=> 5-Fluorouridine monophosphate + ADP  (cytosol)
   Genes: APPSER12_RS08580 or WP_005616083.1

11. 5-fluorouridine monophosphate:diphosphate phospho-alpha-D-ribosyl-transferase (FUMNPRT)
   5-Fluorouracil + H+ + 5-Phospho-alpha-D-ribose 1-diphosphate <=> 5-Fluorouridine monophosphate + Diphosphate  (cytosol)
   Genes: APPSER12_RS02295 or WP_005614650.1

12. Trichloroethanol:NAD+ Oxidoreductase (HMR_7038), EC 1.1.1.1
   Chloral Hydrate + H+ + NADH => Trichloroethanol + H2O + NAD+  (cytosol)
   Genes: APPSER12_RS05180 or APPSER12_RS09970

13. 4-Hydroxymethylsalicylaldehyde: NAD+ Oxidoreductase (HMSALDOR)
   2-Hydroxy-4-hydroxymethyl-benzaldehyde + H2O + NAD+ <=> 4-Hydroxymethylsalicylate + 2 H+ + NADH  (cytosol)
   Genes: WP_005615615.1 or APPSER12_RS06215 or WP_005614242.1 or APPSER12_RS00155

14. 1-Hydroxy-2-naphthaldehyde: NAD+ Oxidoreductase (HNALDOR)
   1-Hydroxy-2-naphthaldehyde + H2O + NAD+ <=> 1-Hydroxy-2-naphthoate + 2 H+ + NADH  (cytosol)
   Genes: APPSER12_RS00155 or WP_005614242.1 or APPSER12_RS06215 or WP_005615615.1

15. 2-hydroxy-6-oxocyclohexane-1-carbonyl-CoA hydrolase (decyclizing) (HOCHCCOAH)
   6-Oxo-2-hydroxycyclohexane-1-carboxyl-CoA + H2O <=> 3-Hydroxypimelyl-CoA + H+  (cytosol)
   Genes: WP_005615585.1 or APPSER12_RS06125

16. 4-hydroxy-5-phenyltetrahydro-1,3-oxazin-2-one:NAD+ oxidoreductase (HPTHOOR)
   4-Hydroxy-5-phenyltetrahydro-1,3-oxazin-2-one + NAD+ <=> 5-Phenyl-1,3-oxazinane-2,4-dione + H+ + NADH  (cytosol)
   Genes: APPSER12_RS05180 or APPSER12_RS09970

17. 3-Isopropylbut-3-enoyl-CoA thioesterase (IPBET)
   3-Isopropylbut-3-enoyl-CoA + H2O <=> 3-Isopropylbut-3-enoic acid + CoA + 2 H+  (cytosol)
   Genes: WP_005615585.1 or APPSER12_RS06125

18. 2-Ketocyclohexane-1-carboxyl-CoA Hydrolase (KCHCCOAH)
   2-Oxocyclohexane-1-carbonyl-CoA + H2O <=> 2 H+ + Pimeloyl-CoA  (cytosol)
   Genes: APPSER12_RS06125 or WP_005615585.1

19. ATP:5-methyldeoxycytidine-5-phosphate phosphotransferase (MDOCPPT)
   ATP + Deoxy-5-methylcytidylate <=> 5-Methyldeoxycytidine diphosphate + ADP  (cytosol)
   Genes: WP_005614804.1

20. 3-Methylsalicylaldehyde: NAD+ Oxidoreductase (MSALDOR)
   H2O + 2-Hydroxy-3-methylbenzaldehyde + NAD+ <=> 3-Methylsalicylate + 2 H+ + NADH  (cytosol)
   Genes: APPSER12_RS00155 or WP_005615615.1 or APPSER12_RS06215 or WP_005614242.1

21. 6-mercaptopurin:oxygen oxidoreductase (MTPOR)
   Thiopurine + 2 H2O + 2 O2 => 6-Thiourate + 2 Hydrogen peroxide  (cytosol)
   Genes: WP_043995366.1

22. 1-Naphthaldehyde: NAD+ Oxidoreductase (NPTHALDOR)
   1-Naphthaldehyde + H2O + NAD+ <=> alpha-Naphthoic acid + 2 H+ + NADH  (cytosol)
   Genes: APPSER12_RS00155 or WP_005614242.1 or APPSER12_RS06215 or WP_005615615.1

23. 2-Naphthaldehyde: NAD+ Oxidoreductase (NPTHLTOR)
   2-Naphthaldehyde + H2O + NAD+ <=> beta-Naphthoic acid + 2 H+ + NADH  (cytosol)
   Genes: WP_005614242.1 or WP_005615615.1 or APPSER12_RS06215 or APPSER12_RS00155

24. 2-phenyl-1,3-propanediol monocarbamate:NAD+ oxidoreductase (PPDMCOR)
   2-Phenyl-1,3-propanediol monocarbamate + NAD+ <=> 3-Carbamoyl-2-phenylpropionaldehyde + H+ + NADH  (cytosol)
   Genes: APPSER12_RS05180 or APPSER12_RS09970

25. trans-3-Chloro-2-propene-1-ol:NAD+ oxidoreductase (TCLPOR)
   NAD+ + trans-3-Chloro-2-propene-1-ol <=> H+ + NADH + trans-3-Chloroallyl aldehyde  (cytosol)
   Genes: APPSER12_RS05180 or APPSER12_RS09970

26. 6-thioinosine 5-monophosphate:NAD+ oxidoreductase (TIMNPOR)
   6-Thioinosine 5-monophosphate + H2O + NAD+ <=> 6-Thioxanthine 5-monophosphate + H+ + NADH  (cytosol)
   Genes: WP_005618886.1

27. ATP:viomycin O-phosphotransferase (VMCNPT)
   ATP + Viomycin <=> ADP + H+ + O-Phosphoviomycin  (cytosol)
   Genes: folA [WP_005597400.1] or WP_005615092.1 or APPSER12_RS03965

Genes: APPSER12_RS09970, APPSER12_RS05180, APPSER12_RS00155, WP_005614242.1, WP_005615615.1, APPSER12_RS06215, APPSER12_RS02385, WP_043995275.1, WP_043995328.1, APPSER12_RS04470, APPSER12_RS05390, WP_005615401.1, APPSER12_RS04640, argA, APPSER12_RS08580, WP_005616083.1, APPSER12_RS02295, WP_005614650.1, WP_005615585.1, APPSER12_RS06125, WP_005614804.1, WP_043995366.1, WP_005618886.1, folA, WP_005615092.1, APPSER12_RS03965